Galactose metabolism in Lactobacillus acidophilus DSM 20242
Subsystem of Lactobacillus acidophilus DSM 20242 (Tjmoutinho/Lactobacillus), a genome-scale metabolic model of Lactobacillus acidophilus DSM 20242. It holds 13 reactions and 12 genes.
The model file names no subsystems; reactions are grouped by the subsystem or pathway that their identifiers have in BiGG, VMH, KEGG or MetaCyc, so a group may be only a fragment of its pathway.

reaction | equation | compartment | EC | gene rule | PMID
UTP:D-Tagatose 6-phosphate 1-phosphotransferase | UTP + D-Tagatose 6-phosphate <-> UDP + H+ + D-Tagatose 1,6-biphosphate | cytosol | 2.7.1.11 | 1226679_._3_._peg_._1546 or 1226679_._3_._peg_._1547 | -
CTP:D-Tagatose 6-phosphate 1-phosphotransferase | CTP + D-Tagatose 6-phosphate <-> H+ + CDP + D-Tagatose 1,6-biphosphate | cytosol | 2.7.1.11 | 1226679_._3_._peg_._1546 or 1226679_._3_._peg_._1547 | -
ATP:D-tagatose-6-phosphate 1-phosphotransferase | ATP + D-Tagatose 6-phosphate <-> ADP + H+ + D-Tagatose 1,6-biphosphate | cytosol | 2.7.1.11, 2.7.1.144, 2.7.1.56 | 1226679_._3_._peg_._1386 or 1226679_._3_._peg_._559 or (1226679_._3_._peg_._1546 or 1226679_._3_._peg_._1547) or 1226679_._3_._peg_._1075 | -
ITP:D-Tagatose 6-phosphate 1-phosphotransferase | ITP + D-Tagatose 6-phosphate <-> H+ + IDP + D-Tagatose 1,6-biphosphate | cytosol | 2.7.1.11 | 1226679_._3_._peg_._1546 or 1226679_._3_._peg_._1547 | -
UDPglucose 4-epimerase | UDP-glucose <-> UDP-galactose | cytosol | 5.1.3.2 | 1226679_._3_._peg_._1084 | -
UDP-D-galactopyranose furanomutase | UDP-galactose <-> UDP-D-galacto-1,4-furanose | cytosol | 5.4.99.9 | 1226679_._3_._peg_._1340 | -
UTP:alpha-D-galactose-1-phosphate uridylyltransferase | UTP + D-Galactose 1-phosphate <-> PPi + UDP-galactose | cytosol | 2.7.7.10 | 1226679_._3_._peg_._1074 or 1226679_._3_._peg_._1447 | -
a-galactosidase (stachyose) | H2O + Stachyose -> Galactose + Melitose | cytosol | 3.2.1.22 | 1226679_._3_._peg_._1058 or 1226679_._3_._peg_._631 | -
melibiose galactohydrolase | H2O + Melibiose <-> D-Glucose + Galactose | cytosol | 3.2.1.22 | 1226679_._3_._peg_._1058 or 1226679_._3_._peg_._631 | -
ATP:D-galactose 1-phosphotransferase | ATP + Galactose <-> ADP + H+ + D-Galactose 1-phosphate | cytosol | 2.7.1.6 | 1226679_._3_._peg_._1075 | -
Raffinose galactohydrolase | H2O + Melitose -> Sucrose + Galactose | cytosol | 3.2.1.22 | 1226679_._3_._peg_._1058 or 1226679_._3_._peg_._631 | -
sucrose glucohydrolase | H2O + Sucrose -> D-Glucose + D-Fructose | cytosol | 3.2.1.10, 3.2.1.20, 3.2.1.48 | 1226679_._3_._peg_._1474 | -
rxn03838 | H2O + Manninotriose -> Galactose + Melibiose | cytosol | 3.2.1.22 | 1226679_._3_._peg_._1058 or 1226679_._3_._peg_._631 | -